Lipopolysaccharide biosynthesis in Corynebacterium durum F0235
Subsystem of AGORA 1.03 Corynebacterium durum F0235, a genome-scale metabolic model of Corynebacterium durum F0235. It holds 29 reactions and 2 genes.

reaction | equation | compartment | EC | gene rule | PMID
3-Deoxy-D-manno-octulosonate synthase | D-Arabinose + pyruvate → 3-Deoxy-D-manno-2-octulosonate | cytosol | - | unknown gene | -
3-deoxy-manno-octulosonate cytidylyltransferase | CTP + 3-Deoxy-D-manno-2-octulosonate → CMP-3-deoxy-D-manno-octulosonate + Diphosphate | cytosol | 2.7.7.38 | g.29106.CDS.1599 | -
3-deoxy-D-manno-octulosonic acid transferase | CMP-3-deoxy-D-manno-octulosonate + KDO-lipid IV(A) ⇌ CMP + proton + KDO(2)-lipid IV(A) | cytosol | - | unknown gene | -
Endotoxin Synthesis (lauroyl transferase) | Dodecanoyl-ACP (n-C12:0ACP) + KDO(2)-lipid IV(A) → acyl carrier protein + KDO(2)-lipid IV(A) with laurate | cytosol | 2.3.1.241 | unknown gene | -
Endotoxin Synthesis (myristoyl transferase) | KDO(2)-lipid IV(A) with laurate + Myristoyl-ACP (n-C14:0ACP) → acyl carrier protein + KDO(2)-lipid (A) | cytosol | 2.3.1.243 | unknown gene | -
heptosyltransferase I (LPS core synthesis) | ADP-L-glycero-D-manno-heptose + KDO(2)-lipid (A) → ADP + proton + heptosyl-kdo2-lipidA | cytosol | 2.4 | unknown gene | -
heptosyltransferase II (LPS core synthesis) | ADP-L-glycero-D-manno-heptose + heptosyl-kdo2-lipidA → ADP + proton + heptosyl-heptosyl-kdo2-lipidA | cytosol | 2 | unknown gene | -
LPS heptose kinase I (LPS core synthesis) | ATP + heptosyl-heptosyl-kdo2-lipidA → ADP + proton + phospho-heptosyl-heptosyl-kdo2-lipidA | cytosol | - | unknown gene | -
heptosyltransferase III (LPS core synthesis) | ADP-L-glycero-D-manno-heptose + phospho-heptosyl-heptosyl-kdo2-lipidA → ADP + proton + heptosyl-phospho-heptosyl-heptosyl-kdo2-lipidA | cytosol | - | unknown gene | -
LPS heptose kinase II (LPS core synthesis) | ATP + heptosyl-phospho-heptosyl-heptosyl-kdo2-lipidA → ADP + proton + phospho-heptosyl-phospho-heptosyl-heptosyl-kdo2-lipidA | cytosol | - | unknown gene | -
3-deoxy-D-manno-octulosonic acid transferase III (LPS core biosynthesis) | CMP-3-deoxy-D-manno-octulosonate + phospho-heptosyl-phospho-heptosyl-heptosyl-kdo2-lipidA → CMP + proton + kdo-phospho-heptosyl-phospho-heptosyl-heptosyl-kdo2-lipidA | cytosol | - | unknown gene | -
rhamnosyltransferase I (LPS core biosynthesis) | dTDP-L-rhamnose + kdo-phospho-heptosyl-phospho-heptosyl-heptosyl-kdo2-lipidA → dTDP + proton + inner core oligosaccharide lipid A (E coli) | cytosol | - | unknown gene | -
glucosyltransferase I (LPS core synthesis) | inner core oligosaccharide lipid A (E coli) + UDPglucose → glucosyl-inner core oligosaccharide lipid A + proton + UDP | cytosol | - | unknown gene | -
galactosyltransferase I (LPS core synthesis) | glucosyl-inner core oligosaccharide lipid A + UDPglucose → galactosyl-glucosyl-inner core oligosaccharide lipid A + proton + UDP | cytosol | - | unknown gene | -
glucosyltransferase II (LPS core synthesis) | galactosyl-glucosyl-inner core oligosaccharide lipid A + UDPglucose → glucosyl-galactosyl-glucosyl-inner core oligosaccharide lipid A + proton + UDP | cytosol | - | unknown gene | -
glucosyltransferase III (LPS core synthesis) | glucosyl-galactosyl-glucosyl-inner core oligosaccharide lipid A + UDPglucose → glucosyl-glucosyl-galactosyl-glucosyl-inner core oligosaccharide lipid A + proton + UDP | cytosol | - | unknown gene | -
heptosyltransferase IV (LPS core synthesis) | ADP-L-glycero-D-manno-heptose + glucosyl-glucosyl-galactosyl-glucosyl-inner core oligosaccharide lipid A → ADP + core oligosaccharide lipid A + proton | cytosol | 2.4.1.56 | unknown gene | -
3-deoxy-D-manno-octulosonic acid transferase | CMP-3-deoxy-D-manno-octulosonate + 2,3,23-Tetrakis(beta-hydroxymyristoyl)-D-glucosaminyl-1,6-beta-D-glucosamine 1,4-bisphosphate → CMP + proton + KDO-lipid IV(A) | cytosol | 2.4.99.12 | unknown gene | -
sedoheptulose 7-phosphate isomerase (reversible) | Sedoheptulose 7-phosphate ⇌ D-Glycero-D-manno-heptose 7-phosphate | cytosol | - | unknown gene | -
D-glycero-D-manno-heptose 7-phosphate kinase | ATP + D-Glycero-D-manno-heptose 7-phosphate → ADP + D-Glycero-D-manno-heptose 1,7-bisphosphate + proton | cytosol | - | unknown gene | -
D-glycero-D-manno-heptose 1,7-bisphosphate phosphatase | D-Glycero-D-manno-heptose 1,7-bisphosphate + Water → D-Glycero-D-manno-heptose 1-phosphate + hydrogenphosphate | cytosol | - | unknown gene | -
D-glycero-D-manno-hepose 1-phosphate adenyltransferase | ATP + D-Glycero-D-manno-heptose 1-phosphate + proton → ADP-D-glycero-D-manno-heptose + Diphosphate | cytosol | 2.7.7.70 | unknown gene | -
ADP-D-glycero-D-manno-heptose epimerase | ADP-D-glycero-D-manno-heptose → ADP-L-glycero-D-manno-heptose | cytosol | 5.1.3.20 | unknown gene | -
dTDP-4-dehydrorhamnose reductase, reversible | dTDP-4-dehydro-6-deoxy-L-mannose(2-) + proton + Nicotinamide adenine dinucleotide phosphate - reduced ⇌ dTDP-L-rhamnose + Nicotinamide adenine dinucleotide phosphate | cytosol | - | g.29106.CDS.2289 or g.29106.CDS.2289 | -
UDP-3-O-acetylglucosamine deacetylase | Water + UDP-3-O-(3-hydroxytetradecanoyl)-N-acetylglucosamine → acetate + UDP-3-O-(3-hydroxytetradecanoyl)-D-glucosamine | cytosol | 3.5.1.108 | unknown gene | -
UDP-3-O-(3-hydroxymyristoyl)glucosamine acyltransferase | (R)-3-Hydroxytetradecanoyl-[acyl-carrier protein] + UDP-3-O-(3-hydroxytetradecanoyl)-D-glucosamine → acyl carrier protein + proton + UDP-2,3-bis(3-hydroxytetradecanoyl)glucosamine | cytosol | 2.3.1.191 | unknown gene | -
Lipid A disaccaride synthase | 2,3-Bis(3-hydroxytetradecanoyl)-beta-D-glucosaminyl 1-phosphate + UDP-2,3-bis(3-hydroxytetradecanoyl)glucosamine → proton + Lipid A Disaccharide + UDP | cytosol | 2.4.1.182 | unknown gene | -
Tetraacyldisaccharide 4kinase | ATP + Lipid A Disaccharide → ADP + proton + 2,3,23-Tetrakis(beta-hydroxymyristoyl)-D-glucosaminyl-1,6-beta-D-glucosamine 1,4-bisphosphate | cytosol | 2.7.1.130 | unknown gene | -
UDP-sugar hydrolase | Water + UDP-2,3-bis(3-hydroxytetradecanoyl)glucosamine → 2 proton + 2,3-Bis(3-hydroxytetradecanoyl)-beta-D-glucosaminyl 1-phosphate + UMP | cytosol | 3.6.1.54 | unknown gene | -